Valine, leucine and isoleucine biosynthesis in Clostridioides difficile BI1
Subsystem of Clostridioides_4 (cgj-tang/MAMBO_MCMC_run), a genome-scale metabolic model of Clostridioides difficile BI1. It holds 10 reactions and 6 genes.
The model file names no subsystems; reactions are grouped by the subsystem or pathway that their identifiers have in BiGG, VMH, KEGG or MetaCyc, so a group may be only a fragment of its pathway.

- H2O + Acetyl-CoA + 3-Methyl-2-oxobutanoate => CoA + H+ + 2-Isopropylmalate in the cytosol_0. acetyl CoA 3 methyl 2 oxobutanoate C acetyltransferase thioester hydrolysing carboxymethyl forming (EC 2.3.3.13, 4.1.3.12), encoded by fig|699034.5.peg.911.
- 2-Isopropylmalate <=> H2O + 2-Isopropylmaleate in the cytosol_0. 2-Isopropylmalate hydro-lyase (EC 4.2.1.33), encoded by (fig|699034.5.peg.913) or (fig|699034.5.peg.912) or ((fig|699034.5.peg.912) and (fig|699034.5.peg.913)).
- 3-Isopropylmalate <=> H2O + 2-Isopropylmaleate in the cytosol_0. 3-Isopropylmalate hydro-lyase (EC 4.2.1.33), encoded by (fig|699034.5.peg.913) or (fig|699034.5.peg.912) or ((fig|699034.5.peg.913) and (fig|699034.5.peg.912)).
- 2-Aceto-2-hydroxybutanoate <=> (R)-3-Hydroxy-3-methyl-2-oxopentanoate in the cytosol_0. (S)-2-Aceto-2-hydroxybutanoate:NADP+ oxidoreductase (isomerizing) (EC 1.1.1.86, 5.4.99.3), encoded by (fig|699034.5.peg.1515) or (fig|699034.5.peg.1515).
- NADP + 2,3-Dihydroxy-3-methylvalerate <=> NADPH + H+ + (R)-3-Hydroxy-3-methyl-2-oxopentanoate in the cytosol_0. 2 3 Dihydroxy 3 methylpentanoate NADP oxidoreductase isomerizing (EC 1.1.1.86), encoded by (fig|699034.5.peg.1515) or (fig|699034.5.peg.1515).
- NAD + 3-Isopropylmalate <=> NADH + H+ + 2-isopropyl-3-oxosuccinate in the cytosol_0. 3-Isopropylmalate:NAD+ oxidoreductase (EC 1.1.1.85), encoded by (fig|699034.5.peg.914) or (fig|699034.5.peg.914).
- H+ + 2-isopropyl-3-oxosuccinate => CO2 + 4MOP in the cytosol_0. 2-Oxo-4-methyl-3-carboxypentanoate decarboxylation, encoded by fig|699034.5.peg.914.
- 2,3-Dihydroxy-3-methylvalerate => H2O + 3MOP in the cytosol_0. 2 3 Dihydroxy 3 methylpentanoate hydro lyase (EC 4.2.1.9), encoded by fig|699034.5.peg.2010.
- NADH + CO2 + 2-Oxobutyrate <=> NAD + D-erythro-3-Methylmalate in the cytosol_0. 2R 3S 3 methylmalate NAD oxidoreductase (EC 1.1.1.85), encoded by fig|699034.5.peg.914.
- NADP + 2,3-Dihydroxy-isovalerate <=> NADPH + H+ + 2-Oxo-3-hydroxyisovalerate in the cytosol_0. 2 3 Dihydroxy 3 methylbutanoate NADP oxidoreductase isomerizing (EC 1.1.1.86), encoded by (fig|699034.5.peg.1515) or (fig|699034.5.peg.1515).

Genes: fig|699034.5.peg.911, fig|699034.5.peg.1515, fig|699034.5.peg.913, fig|699034.5.peg.912, fig|699034.5.peg.914, fig|699034.5.peg.2010